Lactobacillus curvatus strain RI-193 (Tjmoutinho/Lactobacillus): Glycerophospholipid metabolism
Organism: Latilactobacillus curvatus
9 reactions and 9 genes.
The model file names no subsystems; reactions are grouped by the subsystem or pathway that their identifiers have in BiGG, VMH, KEGG or MetaCyc, so a group may be only a fragment of its pathway.

reaction | equation | compartment | EC | gene rule | PMID
rxn00758_c: sn-Glycero-3-phosphocholine glycerophosphohydrolase | H2O + Glycerophosphocholine → H+ + Glycerol-3-phosphate + Choline | cytosol | 3.1.4.2, 3.1.4.46 | 28038__SBML_DOT#SBML_DOT__peg_._1626 or 28038__SBML_DOT#SBML_DOT__peg_._1753 or 28038__SBML_DOT#SBML_DOT__peg_._962 | -
rxn00612_c: sn-Glycerol-3-phosphate:NADP+ 2-oxidoreductase | NADP + Glycerol-3-phosphate ⇌ NADPH + H+ + Glycerone-phosphate | cytosol | 1.1.1.94 | 28038__SBML_DOT#SBML_DOT__peg_._1224 or 28038__SBML_DOT#SBML_DOT__peg_._1224 | -
rxn00611_c: sn-Glycerol-3-phosphate:NAD+ 2-oxidoreductase | NAD + Glycerol-3-phosphate ⇌ NADH + H+ + Glycerone-phosphate | cytosol | 1.1.1.8, 1.1.1.94 | 28038__SBML_DOT#SBML_DOT__peg_._1224 or 28038__SBML_DOT#SBML_DOT__peg_._1224 | -
rxn00616_c: sn-Glycerol-3-phosphate:(acceptor) 2-oxidoreductase | FAD + H+ + Glycerol-3-phosphate ⇌ Glycerone-phosphate + FADH2 | cytosol | 1.1.5.3, 1.1.99.5 | 28038__SBML_DOT#SBML_DOT__peg_._72 | -
rxn01073_c: sn-Glycero-3-phosphoethanolamine glycerophosphohydrolase | H2O + Glycerophosphoethanolamine ⇌ H+ + Glycerol-3-phosphate + Aminoethanol | cytosol | 3.1.4.2, 3.1.4.46 | 28038__SBML_DOT#SBML_DOT__peg_._1626 or 28038__SBML_DOT#SBML_DOT__peg_._1753 or 28038__SBML_DOT#SBML_DOT__peg_._962 | -
rxn00621_c: CTP:sn-glycerol-3-phosphate cytidylyltransferase | CTP + Glycerol-3-phosphate → PPi + CDPglycerol | cytosol | 2.7.7.39 | - | -
rxn00539_c: ethanolamine ammonia-lyase (acetaldehyde-forming) | Aminoethanol ⇌ NH3 + Acetaldehyde | cytosol | 4.3.1.7 | 28038__SBML_DOT#SBML_DOT__peg_._1850 or 28038__SBML_DOT#SBML_DOT__peg_._68 | -
rxn00751_c: ATP:choline phosphotransferase | ATP + Choline ⇌ ADP + H+ + Phosphocholine | cytosol | 2.7.1.32 | 28038__SBML_DOT#SBML_DOT__peg_._1165 | -
rxn01479_c: CTP:ethanolamine-phosphate cytidylyltransferase | CTP + Phosphoethanolamine ⇌ PPi + CDPethanolamine | cytosol | 2.7.7.14 | 28038__SBML_DOT#SBML_DOT__peg_._247 | -

Genes: 28038__SBML_DOT#SBML_DOT__peg_._1850, 28038__SBML_DOT#SBML_DOT__peg_._68, 28038__SBML_DOT#SBML_DOT__peg_._1224, 28038__SBML_DOT#SBML_DOT__peg_._1626, 28038__SBML_DOT#SBML_DOT__peg_._1753, 28038__SBML_DOT#SBML_DOT__peg_._962, 28038__SBML_DOT#SBML_DOT__peg_._247, 28038__SBML_DOT#SBML_DOT__peg_._1165, 28038__SBML_DOT#SBML_DOT__peg_._72